LWP-GS in an organism or community that the file does not name
Subsystem of GCF_000203855.3_ASM20385v3_genomic (zimmmermann-kogadeeva-group/GEMsembler), a genome-scale metabolic model of an organism or community that the file does not name. It holds 5 reactions and 3 genes.

- ATP + Formate + Tetrahydrofolate → Phosphate + ADP + 10-Formyltetrahydrofolate in the cytosol. Formate:tetrahydrofolate ligase (ADP-forming) (EC 6.3.4.3), encoded by NC_004567.2_1610469_1612115. KEGG R00943; MetaNetX MNXR99672.
- H2O + 5-10-Methenyltetrahydrofolate ⇌ H+ + 10-Formyltetrahydrofolate in the cytosol. 5,10-Methenyltetrahydrofolate 5-hydrolase(decyclizing) (EC 3.5.4.9), encoded by NC_004567.2_1454575_1455420. KEGG R01655; MetaNetX MNXR101748.
- NADP + 5-10-Methylenetetrahydrofolate ⇌ NADPH + 5-10-Methenyltetrahydrofolate in the cytosol. 5,10-methylenetetrahydrofolate:NADP+ oxidoreductase (EC 1.5.1.5), encoded by NC_004567.2_1454575_1455420. KEGG R01220; MetaNetX MNXR101749.
- H+ + NADPH + 5-10-Methylenetetrahydrofolate → NADP + 5-Methyltetrahydrofolate in the cytosol. 5-methyltetrahydrofolate:NADP+ oxidoreductase (EC 1.5.1.20, 1.1.1.171), encoded by NC_004567.2_1257726_1255888. KEGG R01224; MetaNetX MNXR101752.
- H+ + NADH + 5-10-Methylenetetrahydrofolate → NAD + 5-Methyltetrahydrofolate in the cytosol. 5-methyltetrahydrofolate:NAD+ oxidoreductase (EC 1.5.1.20, 1.1.1.171), encoded by NC_004567.2_1257726_1255888. KEGG R07168; MetaNetX MNXR101751.

Genes: NC_004567.2_1610469_1612115, NC_004567.2_1454575_1455420, NC_004567.2_1257726_1255888